D-Glutamine and D-glutamate metabolism in Nitrobacter winogradskyi Nb-255
Subsystem of KBase model GCF_000012725.1, a genome-scale metabolic model of Nitrobacter winogradskyi Nb-255. It holds 3 reactions and 3 genes.
The model file names no subsystems; reactions are grouped by the subsystem or pathway that their identifiers have in BiGG, VMH, KEGG or MetaCyc, so a group may be only a fragment of its pathway.

1. UDP-N-acetylmuramate:L-alanine ligase (ADP-forming), EC 6.3.2.8
   ATP + L-Alanine + UDP-MurNAc => ADP + Phosphate + H+ + UDP-N-acetylmuramoyl-L-alanine  (cytosol)
   Genes: NWI_RS05425
   KEGG R03193

2. UDP-N-acetylmuramoyl-L-alanine:D-glutamate ligase(ADP-forming), EC 6.3.2.9
   ATP + D-Glutamate + UDP-N-acetylmuramoyl-L-alanine => ADP + Phosphate + H+ + UDP-N-acetylmuramoyl-L-alanyl-D-glutamate  (cytosol)
   Genes: NWI_RS05410
   KEGG R02783

3. glutamate racemase, EC 5.1.1.3
   L-Glutamate <=> D-Glutamate  (cytosol)
   Genes: NWI_RS06830
   KEGG R00260